AGORA2 Clostridiaceae nov ERR2230154: Glutathione metabolism
Organism: Clostridiaceae nov ERR2230154
3 reactions and 6 genes.

reaction | equation | compartment | EC | gene rule | PMID
Alanyl Aminopeptidase (Cys-Gly) | L-cysteinylglycine + H2O → L-cysteine + Glycine | cytosol | 3.4.11.1, 3.4.11.2, 3.4.11.23, 3.4.13.-, 3.4.13.18 | (ERR2230154.contigs.RAST.CDS.814 or ERR2230154.contigs.RAST.CDS.1883) or ERR2230154.contigs.RAST.CDS.1202 or ERR2230154.contigs.RAST.CDS.2630 or ERR2230154.contigs.RAST.CDS.843 | -
Gamma-Glutamylcysteine Synthetase | ATP + L-cysteine + L-glutamate → ADP + gamma-L-Glutamyl-L-cysteine + H+ + phosphate | cytosol | 6.3.2.2 | ERR2230154.contigs.RAST.CDS.1722 | -
Glutathione Synthetase | ATP + gamma-L-Glutamyl-L-cysteine + Glycine → ADP + Reduced glutathione + H+ + phosphate | cytosol | 6.3.2.3 | ERR2230154.contigs.RAST.CDS.1722 | -